bin2.fa_assembly.RAST.mdl (vicru93/Community-scale-metabolic-modelling-in-AD): Ubiquinone and other terpenoid-quinone biosynthesis
Organism: an organism or community that the file does not name
15 reactions and 11 genes.
The model file names no subsystems; reactions are grouped by the subsystem or pathway that their identifiers have in BiGG, VMH, KEGG or MetaCyc, so a group may be only a fragment of its pathway.

reaction | equation | compartment | EC | gene rule | PMID
L-Tyrosine:2-oxoglutarate aminotransferase | 2-Oxoglutarate + L-Tyrosine <=> L-Glutamate + p-hydroxyphenylpyruvate | cytosol | 2.6.1.5, 2.6.1.9, 2.6.1.1, 2.6.1.57 | (bin2.fa_assembly.RAST.CDS.993 and bin2.fa_assembly.RAST.CDS.993_mRNA and bin2.fa_assembly.RAST.CDS.452 and bin2.fa_assembly.RAST.CDS.2299 and bin2.fa_assembly.RAST.CDS.2299_mRNA) or bin2.fa_assembly.RAST.CDS.452 or (bin2.fa_assembly.RAST.CDS.2551_mRNA and bin2.fa_assembly.RAST.CDS.2551) | -
futalosine ribohydrolase | H2O + Futalosine <=> HYXN + Dehypoxanthine futalosine | cytosol | 3.2.2.26 | bin2.fa_assembly.RAST.CDS.1561 and bin2.fa_assembly.RAST.CDS.1561_mRNA | -
rxn03397_c0 | 2-Octaprenyl-6-methoxy-1,4-benzoquinone + S-Adenosyl-L-methionine => 2-Octaprenyl-3-methyl-6-methoxy-1,4-benzoquinone + S-Adenosyl-homocysteine + H+ | cytosol | 2.1.1.201 | - | -
2-Octaprenyl-3-methyl-6-methoxy-1,4-benzoquinone ,NADPH2:oxygen oxidoreductase | NADPH + O2 + H+ + 2-Octaprenyl-3-methyl-6-methoxy-1,4-benzoquinone => H2O + NADP + 2-Octaprenyl-3-methyl-5-hydroxy-6-methoxy-1,4-benzoquinone | cytosol | 1.14.13.- | - | -
3-demethylubiquinone-9 3-o-methyltransferase | 2-Octaprenyl-3-methyl-5-hydroxy-6-methoxy-1,4-benzoquinone + S-Adenosyl-L-methionine => S-Adenosyl-homocysteine + H+ + Ubiquinone-8 | cytosol | 2.1.1.64 | - | -
chorismate pyruvate-lyase (4-hydroxybenzoate-forming) | Chorismate => 4-Hydroxybenzoate + Pyruvate | cytosol | 4.1.3.40 | - | -
all-trans-octaprenyl-diphosphate:4-hydroxybenzoate 3-octaprenyltransferase | 4-Hydroxybenzoate + Farnesylfarnesylgeraniol => 3-Octaprenyl-4-hydroxybenzoate + PPi + H+ | cytosol | 2.5.1.-, 2.5.1.39 | - | -
3-octaprenyl-4-hydroxybenzoate carboxy-lyase | H+ + 3-Octaprenyl-4-hydroxybenzoate => CO2 + 2-Octaprenylphenol | cytosol | 4.1.1.- | - | -
rxn03394 | NADPH + O2 + H+ + 2-Octaprenylphenol => H2O + NADP + 2-Octaprenyl-6-hydroxyphenol | cytosol | 1.14.13.- | bin2.fa_assembly.RAST.CDS.843_mRNA and bin2.fa_assembly.RAST.CDS.843 | -
S-adenosyl-L-methionine:3-(all-trans-octaprenyl)benzene-1,2-diol 2-O-methyltransferase | S-Adenosyl-L-methionine + 2-Octaprenyl-6-hydroxyphenol => S-Adenosyl-homocysteine + H+ + 2-Octaprenyl-6-methoxyphenol | cytosol | 2.1.1.222 | - | -
Chorismate hydroxymutase | Chorismate => Isochorismate | cytosol | 5.4.99.6, 5.4.4.2 | - | -
2-succinyl-5-enolpyruvyl-6-hydroxy-3-cyclohexene-1-carboxylate synthase | 2-Oxoglutarate + H+ + Isochorismate => CO2 + 2-Succinyl-5-enolpyruvyl-6-hydroxy-3-cyclohexene-1-carboxylate | cytosol | 2.2.1.9 | - | -
2-succinyl-6-hydroxy-2,4-cyclohexadiene-1-carboxylate synthase | 2-Succinyl-5-enolpyruvyl-6-hydroxy-3-cyclohexene-1-carboxylate => SHCHC + Pyruvate | cytosol | 4.2.99.20 | - | -
(1R,6R)-6-hydroxy-2-succinylcyclohexa-2,4-diene-1-carboxylate hydrolyase (2-succinylbenzoate-forming) | SHCHC => H2O + Succinylbenzoate | cytosol | 4.2.1.113 | - | -
O-Succinylbenzoate:CoA ligase (AMP-forming) | Succinylbenzoate + ATP + CoA => PPi + AMP + H+ + Succinylbenzoyl-CoA | cytosol | 6.2.1.26 | - | -